# Glycerophospholipid metabolism - Pseudomonas putida ND6
KEGG pathway ppi00564
Organism: Pseudomonas putida ND6 (Prokaryotes > Bacteria > other Gammaproteobacteria > Pseudomonas)
The steps and any description are KEGG's general ones. This genome's genes are matched to them by orthology.
Class: Metabolism > Lipid metabolism

Phosphatidylethanolamine (PE) biosynthesis, PA => PS => PE (module M00093, complete in this genome)
1) Phosphatidate => CDP-diacylglycerol. CTP + Phosphatidate <=> Diphosphate + CDP-diacylglycerol (R01799, EC 2.7.7.41). Catalysed by phosphatidate cytidylyltransferase: YSA_02571.
2) CDP-diacylglycerol => Phosphatidylserine. CDP-diacylglycerol + L-Serine <=> CMP + Phosphatidylserine (R01800, EC 2.7.8.8). Catalysed by CDP-diacylglycerol---serine O-phosphatidyltransferase: YSA_09482; CDP-diacylglycerol---serine O-phosphatidyltransferase: YSA_03305.
3) Phosphatidylserine => Phosphatidylethanolamine. Phosphatidylserine <=> Phosphatidylethanolamine + CO2 (R02055, EC 4.1.1.65). Catalysed by phosphatidylserine decarboxylase: YSA_03925.

Further reactions
1,2-Diacyl-sn-glycerol => Phosphatidate. ATP + 1,2-Diacyl-sn-glycerol <=> ADP + Phosphatidate (R02240, EC 2.7.1.107). Catalysed by diacylglycerol kinase (ATP): YSA_02500.
sn-Glycero-3-phosphocholine => sn-Glycerol 3-phosphate + Choline. sn-Glycero-3-phosphocholine + H2O <=> Choline + sn-Glycerol 3-phosphate (R01030, EC 3.1.4.46). Catalysed by glycerophosphoryl diester phosphodiesterase: YSA_01472.
sn-Glycerol 3-phosphate <=> Glycerone phosphate. sn-Glycerol 3-phosphate + NAD+ <=> Glycerone phosphate + NADH + H+ (R00842, EC 1.1.1.94). Catalysed by glycerol-3-phosphate dehydrogenase (NAD(P)+): YSA_08514.
1-Acyl-sn-glycerol 3-phosphate => Phosphatidate. Phosphatidate + CoA <=> 1-Acyl-sn-glycerol 3-phosphate + Acyl-CoA (R02241, EC 2.3.1.51). Catalysed by 1-acyl-sn-glycerol-3-phosphate acyltransferase: YSA_02061, YSA_05084.
sn-Glycerol 3-phosphate <=> Glycerone phosphate. sn-Glycerol 3-phosphate + NADP+ <=> Glycerone phosphate + NADPH + H+ (R00844, EC 1.1.1.94). Catalysed by glycerol-3-phosphate dehydrogenase (NAD(P)+): YSA_08514.
sn-Glycerol 3-phosphate <=> Glycerone phosphate. sn-Glycerol 3-phosphate + FAD <=> Glycerone phosphate + FADH2 (R00848, EC 1.1.5.3). Catalysed by glycerol-3-phosphate dehydrogenase: YSA_07224.
sn-Glycerol 3-phosphate => 1-Acyl-sn-glycerol 3-phosphate. sn-Glycerol 3-phosphate + Acyl-CoA <=> 1-Acyl-sn-glycerol 3-phosphate + CoA (R00851, EC 2.3.1.15). Catalysed by glycerol-3-phosphate O-acyltransferase: YSA_02612.
sn-Glycerol 3-phosphate => 1-Acyl-sn-glycerol 3-phosphate. Acyl phosphate + sn-Glycerol 3-phosphate <=> 1-Acyl-sn-glycerol 3-phosphate + Orthophosphate (R12241, EC 2.3.1.275). Catalysed by acyl phosphate:glycerol-3-phosphate acyltransferase: YSA_05794.
Ethanolamine <=> Acetaldehyde. Ethanolamine <=> Acetaldehyde + Ammonia (R00749, EC 4.3.1.7). Catalysed by ethanolamine ammonia-lyase large subunit: YSA_06114; ethanolamine ammonia-lyase small subunit: YSA_06111.
sn-Glycero-3-phosphoethanolamine => Ethanolamine + sn-Glycerol 3-phosphate. sn-Glycero-3-phosphoethanolamine + H2O <=> Ethanolamine + sn-Glycerol 3-phosphate (R01470, EC 3.1.4.46). Catalysed by glycerophosphoryl diester phosphodiesterase: YSA_01472.
CDP-diacylglycerol => Phosphatidylglycerophosphate. CDP-diacylglycerol + sn-Glycerol 3-phosphate <=> CMP + Phosphatidylglycerophosphate (R01801, EC 2.7.8.5). Catalysed by CDP-diacylglycerol---glycerol-3-phosphate 3-phosphatidyltransferase: YSA_08651.
Phosphatidylglycerophosphate => Phosphatidylglycerol. Phosphatidylglycerophosphate + H2O <=> Phosphatidylglycerol + Orthophosphate (R02029, EC 3.1.3.27). Catalysed by phosphatidylglycerophosphatase A: YSA_06059.
Phosphatidylglycerol => Cardiolipin. 2 Phosphatidylglycerol <=> Cardiolipin + Glycerol (R07390, EC 2.7.8.-). Catalysed by cardiolipin synthase A/B: YSA_04968, YSA_06877, YSA_10752.
Phosphatidylglycerol => Cardiolipin. Phosphatidylglycerol + Phosphatidylethanolamine <=> Cardiolipin + Ethanolamine (R11062, EC 2.7.8.-). Catalysed by cardiolipin synthase C: YSA_04674.

Other genes on the map
YSA_04396: hypothetical protein [K21830; EC 3.1.3.75]

Modules complete in this genome
Phosphatidylethanolamine (PE) biosynthesis, PA => PS => PE (M00093)
